AGORA2 Klebsiella pneumoniae subsp pneumoniae KPNIH8: Steroid metabolism
Organism: Klebsiella pneumoniae subsp pneumoniae KPNIH8
7 reactions and 11 genes.
Reactions are grouped by the subsystem they have in other AGORA2 strains.

1. Acetyl-CoA:cortisol O-acetyltransferase (ACCOACORAT)
   Acetyl-CoA + cortisol ⇌ CoA + Hydrocortisone acetate  (cytoplasm)
   Genes: WP_002922426.1

2. 5alpha-cholestan-3-one:NADP+ delta7-oxidoreductase (ACDOR)
   5alpha-Cholestan-3-one + NADP+ ⇌ 4-Cholesten-3-one + H+ + NADPH  (cytoplasm)
   Genes: WP_004151234.1

3. 3alpha,7alpha,24-trihydroxy-5beta-cholestanoyl-CoA oxidoreductase (NAD) (CE5166OR)
   25(S)-trihydroxycoprostanoyl-CoA + NAD+ ⇌ 3a,7a-Dihydroxy-5b-24-oxocholestanoyl-CoA + H+ + NADH  (cytoplasm)
   Genes: WP_071526697.1 or KPNIH8_RS26700 or KPNIH8_RS06980 or KPNIH8_RS22075

4. cholesterol ester acylhydrolase (CHEAH)
   H2O + cholesterol ester ⇌ R total 2 position + cholesterol + H+  (cytoplasm)
   Genes: WP_002914112.1

5. 11-Deoxycorticosterone ketol-isomerase (DOCTNKI)
   11-deoxycorticosterone ⇌ 20-Hydroxy-3-oxopregn-4-en-21-al  (cytoplasm)
   Genes: KPNIH8_RS18395 or WP_002915510.1

6. 20Alpha-Hydroxycholesterol, Hydrogen-Donor:Oxygen Oxidoreductase (17-Alpha-Hydroxylating) (HMR_1933), EC 1.14.99.9
   20-hydroxycholesterol + H+ + NADPH + O2 → 17Alpha,20Alpha-Dihydroxycholesterol + H2O + NADP+  (cytoplasm)
   Genes: WP_000105636.1

7. Steryl-Sulfatase (STS1), EC 3.1.6.2
   3beta-hydroxyandrost-5-en-17-one 3-sulfate(1-) + H2O → 3beta-hydroxyandrost-5-en-17-one + H+ + sulfate  (cytoplasm)
   Genes: KPNIH8_RS26140